L-selenocysteine biosynthesis I (bacteria) in an organism or community that the file does not name
Subsystem of ecoli_k12_genome (kshitijtandon/fisabio-gapseq-workshop), a genome-scale metabolic model of an organism or community that the file does not name. It holds 3 reactions and 3 genes.

1. ATP:selenide, water phosphotransferase, EC 2.7.9.3
   H2O + ATP + Selenide <-> Phosphate + 2 H+ + AMP + Selenophosphate  (cytosol)
   Genes: NP_416278.1

2. selenophosphate:L-seryl-tRNASec selenium transferase, EC 2.9.1.1
   H+ + Selenophosphate + L-Seryl-tRNA(Sec) <-> Phosphate + L-Selenocysteinyl-tRNA(Sec)  (cytosol)
   Genes: NP_418048.1

3. L-Serine:tRNA(Ser) ligase (AMP-forming), EC 6.1.1.11
   ATP + L-Serine + tRNA(Ser) <-> PPi + 2 H+ + AMP + L-Seryl-tRNA(Ser)  (cytosol)
   Genes: NP_415413.1

Genes: NP_416278.1, NP_415413.1, NP_418048.1